One subsystem of iEhep (maureencarey/paradigm), a genome-scale metabolic model of an organism or community that the file does not name: 67 reactions and 7 genes.
The model file names no subsystems; reactions are grouped by the subsystem or pathway that their identifiers have in BiGG, VMH, KEGG or MetaCyc, so a group may be only a fragment of its pathway.

1. Ergosterol reversible transport
   Ergosterol [extracellular] => Ergosterol [cytoplasm]

2. Glycerol transport via channel
   Glycerol [cytoplasm] => Glycerol [extracellular]

3. Zymosterol reversible transport
   Zymosterol [extracellular] => Zymosterol [cytoplasm]

4. Aminophospholipid translocase (pe1801829Z12Z), extracellular
   ATP [cytoplasm] + H2O [cytoplasm] + Phosphatidylethanolamine (18:0/18:2(9Z,12Z)) [cytoplasm] => ADP [cytoplasm] + H+ [cytoplasm] + Phosphatidylethanolamine (18:0/18:2(9Z,12Z)) [extracellular] + Phosphate [cytoplasm]

5. Aminophospholipid translocase (pe18111Z1829Z12Z), extracellular
   ATP [cytoplasm] + H2O [cytoplasm] + Phosphatidylethanolamine (18:1(11Z)/18:2(9Z,12Z)) [cytoplasm] => ADP [cytoplasm] + H+ [cytoplasm] + Phosphatidylethanolamine (18:1(11Z)/18:2(9Z,12Z)) [extracellular] + Phosphate [cytoplasm]

6. Aminophospholipid translocase (pe18111Z1835Z9Z12Z), extracellular
   ATP [cytoplasm] + H2O [cytoplasm] + Phosphatidylethanolamine (18:1(11Z)/18:3(5Z,9Z,12Z)) [cytoplasm] => ADP [cytoplasm] + H+ [cytoplasm] + Phosphatidylethanolamine (18:1(11Z)/18:3(5Z,9Z,12Z)) [extracellular] + Phosphate [cytoplasm]

7. Aminophospholipid translocase (pe1819Z1819Z), extracellular
   ATP [cytoplasm] + H2O [cytoplasm] + Phosphatidylethanolamine (18:1(9Z)/18:1(9Z)) [cytoplasm] => ADP [cytoplasm] + H+ [cytoplasm] + Phosphatidylethanolamine (18:1(9Z)/18:1(9Z)) [extracellular] + Phosphate [cytoplasm]

8. Aminophospholipid translocase (pe1819Z1845Z9Z12Z15Z), extracellular
   ATP [cytoplasm] + H2O [cytoplasm] + Phosphatidylethanolamine (18:1(9Z)/18:4(5Z,9Z,12Z,15Z)) [cytoplasm] => ADP [cytoplasm] + H+ [cytoplasm] + Phosphatidylethanolamine (18:1(9Z)/18:4(5Z,9Z,12Z,15Z)) [extracellular] + Phosphate [cytoplasm]

9. Aminophospholipid translocase (pgp18111Z160), extracellular
   ATP [cytoplasm] + H2O [cytoplasm] + Phosphatidylglycerophosphate (1-(11Z)-octadecenoyl,2-hexadecanoyl, 18:1(11Z)/16:0) [cytoplasm] => ADP [cytoplasm] + H+ [cytoplasm] + Phosphatidylglycerophosphate (1-(11Z)-octadecenoyl,2-hexadecanoyl, 18:1(11Z)/16:0) [extracellular] + Phosphate [cytoplasm]

10. Fecosterol reversible transport
   Fecosterol [extracellular] => Fecosterol [cytoplasm]

11. Aminophospholipid translocase (pail1819Z160), extracellular
   ATP [cytoplasm] + H2O [cytoplasm] + 1-Phosphatidyl-D-myo-inositol (1-(9Z)-octadecenoyl,2-hexadecanoyl, 18:1(9Z)/16:0) [cytoplasm] => ADP [cytoplasm] + H+ [cytoplasm] + 1-Phosphatidyl-D-myo-inositol (1-(9Z)-octadecenoyl,2-hexadecanoyl, 18:1(9Z)/16:0) [extracellular] + Phosphate [cytoplasm]

12. Aminophospholipid translocase (pe1801819Z), extracellular
   ATP [cytoplasm] + H2O [cytoplasm] + Phosphatidylethanolamine (18:0/18:1(9Z)) [cytoplasm] => ADP [cytoplasm] + H+ [cytoplasm] + Phosphatidylethanolamine (18:0/18:1(9Z)) [extracellular] + Phosphate [cytoplasm]

13. Aminophospholipid translocase (pe1819Z1829Z12Z), extracellular
   ATP [cytoplasm] + H2O [cytoplasm] + Phosphatidylethanolamine (18:1(9Z)/18:2(9Z,12Z)) [cytoplasm] => ADP [cytoplasm] + H+ [cytoplasm] + Phosphatidylethanolamine (18:1(9Z)/18:2(9Z,12Z)) [extracellular] + Phosphate [cytoplasm]

14. Aminophospholipid translocase (pg18111Z160), extracellular
   ATP [cytoplasm] + H2O [cytoplasm] + Phosphatidylglycerol (1-(11Z)-octadecenoyl,2-hexadecanoyl, 18:1(11Z)/16:0) [cytoplasm] => ADP [cytoplasm] + H+ [cytoplasm] + Phosphatidylglycerol (1-(11Z)-octadecenoyl,2-hexadecanoyl, 18:1(11Z)/16:0) [extracellular] + Phosphate [cytoplasm]

15. Aminophospholipid translocase (pg1819Z160), extracellular
   ATP [cytoplasm] + H2O [cytoplasm] + Phosphatidylglycerol (1-(9Z)-octadecenoyl,2-hexadecanoyl, 18:1(9Z)/16:0) [cytoplasm] => ADP [cytoplasm] + H+ [cytoplasm] + Phosphatidylglycerol (1-(9Z)-octadecenoyl,2-hexadecanoyl, 18:1(9Z)/16:0) [extracellular] + Phosphate [cytoplasm]

16. Aminophospholipid translocase (pgp1819Z160), extracellular
   ATP [cytoplasm] + H2O [cytoplasm] + Phosphatidylglycerophosphate (1-(9Z)-octadecenoyl,2-hexadecanoyl, 18:1(9Z)/16:0) [cytoplasm] => ADP [cytoplasm] + H+ [cytoplasm] + Phosphatidylglycerophosphate (1-(9Z)-octadecenoyl,2-hexadecanoyl, 18:1(9Z)/16:0) [extracellular] + Phosphate [cytoplasm]

17. Episterol reversible transport
   Episterol [extracellular] => Episterol [cytoplasm]

18. Sodium proton antiporter  HNA is 11
   H+ [extracellular] + Sodium [cytoplasm] => H+ [cytoplasm] + Sodium [extracellular]

19. Aminophospholipid translocase (pe1801835Z9Z12Z), extracellular
   ATP [cytoplasm] + H2O [cytoplasm] + Phosphatidylethanolamine (18:0/18:3(5Z,9Z,12Z)) [cytoplasm] => ADP [cytoplasm] + H+ [cytoplasm] + Phosphatidylethanolamine (18:0/18:3(5Z,9Z,12Z)) [extracellular] + Phosphate [cytoplasm]

20. Aminophospholipid translocase (pe1801845Z9Z12Z15Z), extracellular
   ATP [cytoplasm] + H2O [cytoplasm] + Phosphatidylethanolamine (18:0/18:4(5Z,9Z,12Z,15Z)) [cytoplasm] => ADP [cytoplasm] + H+ [cytoplasm] + Phosphatidylethanolamine (18:0/18:4(5Z,9Z,12Z,15Z)) [extracellular] + Phosphate [cytoplasm]

21. Aminophospholipid translocase (pe18111Z1819Z), extracellular
   ATP [cytoplasm] + H2O [cytoplasm] + Phosphatidylethanolamine (18:1(11Z)/18:1(9Z)) [cytoplasm] => ADP [cytoplasm] + H+ [cytoplasm] + Phosphatidylethanolamine (18:1(11Z)/18:1(9Z)) [extracellular] + Phosphate [cytoplasm]

22. Aminophospholipid translocase (pe18111Z1845Z9Z12Z15Z), extracellular
   ATP [cytoplasm] + H2O [cytoplasm] + Phosphatidylethanolamine (18:1(11Z)/18:4(5Z,9Z,12Z,15Z)) [cytoplasm] => ADP [cytoplasm] + H+ [cytoplasm] + Phosphatidylethanolamine (18:1(11Z)/18:4(5Z,9Z,12Z,15Z)) [extracellular] + Phosphate [cytoplasm]

23. Aminophospholipid translocase (pe1829Z12Z1835Z9Z12Z), extracellular
   ATP [cytoplasm] + H2O [cytoplasm] + Phosphatidylethanolamine (18:2(9Z,12Z)/18:3(5Z,9Z,12Z)) [cytoplasm] => ADP [cytoplasm] + H+ [cytoplasm] + Phosphatidylethanolamine (18:2(9Z,12Z)/18:3(5Z,9Z,12Z)) [extracellular] + Phosphate [cytoplasm]

24. Lanosterol reversible transport
   Lanosterol [extracellular] => Lanosterol [cytoplasm]

25. Aminophospholipid translocase (pail18111Z160), extracellular
   ATP [cytoplasm] + H2O [cytoplasm] + 1-Phosphatidyl-D-myo-inositol (1-(11Z)-octadecenoyl,2-hexadecanoyl, 18:1(11Z)/16:0) [cytoplasm] => ADP [cytoplasm] + H+ [cytoplasm] + 1-Phosphatidyl-D-myo-inositol (1-(11Z)-octadecenoyl,2-hexadecanoyl, 18:1(11Z)/16:0) [extracellular] + Phosphate [cytoplasm]

26. Aminophospholipid translocase (pe1819Z1835Z9Z12Z), extracellular
   ATP [cytoplasm] + H2O [cytoplasm] + Phosphatidylethanolamine (18:1(9Z)/18:3(5Z,9Z,12Z)) [cytoplasm] => ADP [cytoplasm] + H+ [cytoplasm] + Phosphatidylethanolamine (18:1(9Z)/18:3(5Z,9Z,12Z)) [extracellular] + Phosphate [cytoplasm]

27. ATPase  cytosolic, EC 3.6.3.3, 3.6.3.38, 3.6.3.28, 3.6.3.21, 3.6.3.32, 3.6.3.34, 3.6.3.31, 3.6.3.20, 3.6.3.47, 3.6.3.41, 3.6.4.3, 3.6.4.7, 3.6.3.51, 3.6.4.1, 3.6.4.11, 3.6.3.6, 3.6.3.26, 3.6.3.7, 3.6.3.4, 3.6.3.49, 3.6.4.6, 3.6.4.9, 3.6.3.11, 3.6.1.3, 3.6.3.22, 3.6.3.5, 3.6.3.29, 3.6.3.18, 3.6.3.42, 3.6.3.17, 3.6.3.44, 3.6.3.19, 3.6.3.2, 3.6.3.25, 3.6.3.14, 3.6.4.8, 3.6.3.43, 3.6.3.30, 3.6.3.23, 3.6.3.8, 3.6.3.37, 3.6.3.15, 3.6.3.48, 3.6.3.36, 3.6.3.12, 3.6.4.4, 3.6.3.27, 3.6.3.24, 3.6.3.52, 3.6.3.1, 3.6.4.5, 3.6.3.54, 3.6.3.39, 3.6.1.8, 3.6.4.13, 3.6.3.10, 3.6.3.16, 3.6.1.15, 3.6.1.5, 3.6.4.2, 3.6.3.33, 3.6.3.50, 3.6.3.35, 3.6.4.12, 3.6.3.9, 3.6.3.40, 3.6.4.10, 3.6.3.53, 3.6.3.46
   ATP [cytoplasm] + H2O [cytoplasm] => ADP [cytoplasm] + H+ [extracellular] + Phosphate [cytoplasm]
   Genes: EHP00_1493 or EHP00_1656 or EHP00_1471 or EHP00_318 or EHP00_68 or EHP00_690 or EHP00_347

28. Active transport
   ATP [cytoplasm] + H2O [cytoplasm] + Sulfate [cytoplasm] => ADP [cytoplasm] + H+ [cytoplasm] + Phosphate [cytoplasm] + Sulfate [extracellular]

29. Uptake of uptake of Hexadecanoate by the enterocytes by the enterocytes
   ATP [cytoplasm] + Coenzyme A [cytoplasm] + Tetradecanoate (n-C14:0) [extracellular] => AMP [cytoplasm] + Diphosphate [cytoplasm] + Tetradecanoyl-CoA (n-C14:0CoA) [cytoplasm]

30. Urea transport via facilitate diffusion
   Urea CH4N2O [extracellular] => Urea CH4N2O [cytoplasm]

31. CAATPS
   ATP [cytoplasm] + 2 Calcium [cytoplasm] + H2O [cytoplasm] => ADP [cytoplasm] + 2 Calcium [extracellular] + H+ [extracellular] + Phosphate [cytoplasm]

32. Maltotetraose transport via ABC system, EC 3.6.3
   ATP [cytoplasm] + H2O [cytoplasm] + Maltotetraose [extracellular] => ADP [cytoplasm] + H+ [cytoplasm] + Maltotetraose [cytoplasm] + Phosphate [cytoplasm]

33. Ca ATPase
   ATP [cytoplasm] + Calcium [cytoplasm] + H2O [cytoplasm] => ADP [cytoplasm] + Calcium [extracellular] + H+ [extracellular] + Phosphate [cytoplasm]

34. Glyceraldehyde facilitated diffusion
   D-Glyceraldehyde [extracellular] => D-Glyceraldehyde [cytoplasm]

35. Heme Transport by ABCg2
   ATP [cytoplasm] + H2O [cytoplasm] + Protoheme C34H30FeN4O4 [cytoplasm] => ADP [cytoplasm] + H+ [cytoplasm] + Protoheme C34H30FeN4O4 [extracellular] + Phosphate [cytoplasm]

36. Maltopentaose transport via ABC system
   ATP [cytoplasm] + H2O [cytoplasm] + Maltopentaose [extracellular] => ADP [cytoplasm] + H+ [cytoplasm] + Maltopentaose [cytoplasm] + Phosphate [cytoplasm]

37. Transport of Glycerophosphoric Acid
   Glycerol 3-phosphate [extracellular] => Glycerol 3-phosphate [cytoplasm]

38. Transport of ValLeuPhe, Extracellular
   H+ [extracellular] + Valyl-Leucyl-Phenylalanine [extracellular] => H+ [cytoplasm] + Valyl-Leucyl-Phenylalanine [cytoplasm]

39. Transport of TrpThrIle, Extracellular
   H+ [extracellular] + Tryptophanyl-Threonyl-Isoleucine [extracellular] => H+ [cytoplasm] + Tryptophanyl-Threonyl-Isoleucine [cytoplasm]

40. Transport of PheThrLys, Extracellular
   H+ [extracellular] + Phenylalanyl-Threonyl-Lysine [extracellular] => H+ [cytoplasm] + Phenylalanyl-Threonyl-Lysine [cytoplasm]

41. Transport of AspValAsn, Extracellular
   Aspartyl-Valyl-Asparagine [extracellular] + H+ [extracellular] => Aspartyl-Valyl-Asparagine [cytoplasm] + H+ [cytoplasm]

42. Transport of IleProLys, Extracellular
   H+ [extracellular] + Isolecyl-Prolyl-Lysine [extracellular] => H+ [cytoplasm] + Isolecyl-Prolyl-Lysine [cytoplasm]

43. Transport of MetMetIle, Extracellular
   H+ [extracellular] + Methionyl-Methionyl-Isoleucine [extracellular] => H+ [cytoplasm] + Methionyl-Methionyl-Isoleucine [cytoplasm]

44. Transport of IleAsnHis, Extracellular
   H+ [extracellular] + Isoleucyl-Asparaginyl-Histidine [extracellular] => H+ [cytoplasm] + Isoleucyl-Asparaginyl-Histidine [cytoplasm]

45. Transport of IMP
   IMP [extracellular] => IMP [cytoplasm]

46. Transport of LysLysLys, Extracellular
   H+ [extracellular] + Lysyl-Lysyl-Lysine [extracellular] => H+ [cytoplasm] + Lysyl-Lysyl-Lysine [cytoplasm]

47. Transport of ThrIleArg, Extracellular
   H+ [extracellular] + Threonyl-Isoleucyl-Arginine [extracellular] => H+ [cytoplasm] + Threonyl-Isoleucyl-Arginine [cytoplasm]

48. 8 Amino 7 oxononanoate reversible transport via proton symport
   8-Amino-7-oxononanoate [extracellular] + H+ [extracellular] => 8-Amino-7-oxononanoate [cytoplasm] + H+ [cytoplasm]

49. Assumed Passive Diffusion into Extracellular Space
   Uroporphyrin I [cytoplasm] => Uroporphyrin I [extracellular]

50. Transport of LysPheIle, Extracellular
   H+ [extracellular] + Lysyl-Phenylalanyl-Isoleucine [extracellular] => H+ [cytoplasm] + Lysyl-Phenylalanyl-Isoleucine [cytoplasm]

51. ADPribose transport
   ADPribose [extracellular] => ADPribose [cytoplasm]

52. Transport of AsntyrThr, Extracellular
   Asparaginyl-Tyrosyl-Threonine [extracellular] + H+ [extracellular] => Asparaginyl-Tyrosyl-Threonine [cytoplasm] + H+ [cytoplasm]

53. Maltose transport (uniport)
   Maltose [extracellular] <=> Maltose [cytoplasm]

54. Fatty acid electroneutral transport
   Hexadecanoate (n-C16:0) [cytoplasm] + Sodium [cytoplasm] => Hexadecanoate (n-C16:0) [extracellular] + Sodium [extracellular]

55. Uptake of Hexadecanoate by the enterocytes, EC 6.2.1.3
   ATP [cytoplasm] + Coenzyme A [cytoplasm] + Hexadecanoate (n-C16:0) [extracellular] => AMP [cytoplasm] + Palmitoyl-CoA (n-C16:0CoA) [cytoplasm] + Diphosphate [cytoplasm]

56. Transport of ArgSerSer, Extracellular
   Arginyl-Seryl-Serine [extracellular] + H+ [extracellular] => Arginyl-Seryl-Serine [cytoplasm] + H+ [cytoplasm]

57. H2O transport via diffusion
   H2O [extracellular] <=> H2O [cytoplasm]

58. 5-Methyltetrahydrofolate Transport via Anion Exchange
   5-Methyltetrahydrofolate [extracellular] + H2O [cytoplasm] => 5-Methyltetrahydrofolate [cytoplasm] + H2O [extracellular]

59. NMN permease
   NMN [extracellular] => NMN [cytoplasm]

60. L arganine reversible transport via proton symport
   L-Arginine [extracellular] + H+ [extracellular] <=> L-Arginine [cytoplasm] + H+ [cytoplasm]

61. Transport of GlnAsnGln, Extracellular
   Glutaminyl-Asparaginyl-Glutamine [extracellular] + H+ [extracellular] => Glutaminyl-Asparaginyl-Glutamine [cytoplasm] + H+ [cytoplasm]

62. Transport of LeuAsnAsp, Extracellular
   H+ [extracellular] + Leucyl-Asparaginyl-Aspartate [extracellular] => H+ [cytoplasm] + Leucyl-Asparaginyl-Aspartate [cytoplasm]

63. AMPt
   AMP [extracellular] => AMP [cytoplasm]

64. PEFLIP
   ATP [cytoplasm] + H2O [cytoplasm] + Phosphatidylethanolamine [extracellular] => ADP [cytoplasm] + H+ [cytoplasm] + Phosphatidylethanolamine [cytoplasm] + Phosphate [cytoplasm]

65. Proposed Fatty Acid Transporter (FAT) TCDB:4.C.1.1.5
   Dodecanoate (n-C12:0) [extracellular] => Dodecanoate (n-C12:0) [cytoplasm]

66. ATP-binding Cassette (ABC) TCDB:3.A.1.208.15
   ATP [cytoplasm] + Reduced glutathione [cytoplasm] + H2O [cytoplasm] => ADP [cytoplasm] + Reduced glutathione [extracellular] + H+ [cytoplasm] + Phosphate [cytoplasm]

67. Glutathione transport
   Reduced glutathione [extracellular] => Reduced glutathione [cytoplasm]

Genes: EHP00_1493, EHP00_1656, EHP00_1471, EHP00_318, EHP00_68, EHP00_690, EHP00_347

Subsystem: Transport, extracellular